Fructose and mannose metabolism in Salmonella enterica subsp enterica serovar Enteritidis str 629164 26
Subsystem of AGORA2 Salmonella enterica subsp enterica serovar Enteritidis str 629164 26, a genome-scale metabolic model of Salmonella enterica subsp enterica serovar Enteritidis str 629164 26, version 2.01. It holds 19 reactions and 20 genes.

reaction | equation | compartment | EC | gene rule | PMID
FBA2: D-Fructose 1-Phosphate D-Glyceraldehyde-3-Phosphate-Lyase | D-Fructose 1-phosphate ⇌ Dihydroxyacetone phosphate + D-Glyceraldehyde | cytosol | 4.1.2.13 | SEEE6426_RS43465 | -
FCLPA: L-fuculose 1-phosphate aldolase | L-Fuculose 1-phosphate ⇌ Dihydroxyacetone phosphate + (S)-lactaldehyde | cytosol | 4.1.2.17 | SEEE6426_RS42990 | -
RMPA: Rhamnulose-1-phosphate aldolase | L-Rhamnulose 1-phosphate ⇌ Dihydroxyacetone phosphate + (S)-lactaldehyde | cytosol | 4.1.2.19 | SEEE6426_RS38650 | -
FCI: L-fucose isomerase | L-fucose ⇌ L-fuculose | cytosol | 5.3.1.25 | SEEE6426_RS43000 | -
FCLK: L-fuculokinase | ATP + L-fuculose → ADP + L-Fuculose 1-phosphate + H+ | cytosol | 2.7.1.51 | SEEE6426_RS43005 | -
HEX4: Hexokinase (D-Mannose:ATP) | ATP + D-Mannose → ADP + H+ + D-Mannose 6-phosphate | cytosol | 2.7.1.1, 2.7.1.7 | - | -
MAN6PI: Mannose-6-Phosphate Isomerase | D-Mannose 6-phosphate ⇌ D-Fructose 6-phosphate | cytosol | 5.3.1.8 | SEEE6426_RS32795 or SEEE6426_RS38520 or SEEE6426_RS37420 or SEEE6426_RS37525 | -
M1PD: mannitol-1-phosphate 5-dehydrogenase | D-Mannitol 1-phosphate + NAD+ ⇌ D-Fructose 6-phosphate + H+ + NADH | cytosol | 1.1.1.17 | SEEE6426_RS26135 | -
SBTPD: sorbitol-6-phosphate dehydrogenase | NAD+ + D-Sorbitol 6-phosphate ⇌ D-Fructose 6-phosphate + H+ + NADH | cytosol | 1.1.1.140 | SEEE6426_RS42285 | -
PMANM: Phosphomannomutase | D-Mannose 1-phosphate ⇌ D-Mannose 6-phosphate | cytosol | 5.4.2.8 | SEEE6426_RS37415 or SEEE6426_RS37520 | -
MAN1PT2: Mannose-1-Phosphate Guanylyltransferase (GDP) | GDP + H+ + D-Mannose 1-phosphate → GDP-alpha-D-mannose(2-) + phosphate | cytosol | 2.7.7.22 | SEEE6426_RS37525 or SEEE6426_RS37420 | -
GMAND: GDP-D-Mannose Dehydratase | GDP-alpha-D-mannose(2-) → GDP-4-dehydro-6-deoxy-alpha-D-mannose(2-) + H2O | cytosol | 4.2.1.47 | SEEE6426_RS37545 | -
GFUCS: GDP-L-Fucose Synthase | GDP-4-dehydro-6-deoxy-alpha-D-mannose(2-) + H+ + NADPH → GDP-L-fucose(2-) + NADP+ | cytosol | 1.1.1.271 | SEEE6426_RS37540 | -
MANA4: Alpha-galactosidase (EC 3.2.1.22) | H2O + mannotriose (beta-1,4) ⇌ D-Galactose + Melibiose | cytosol | 3.2.1.22 | SEEE6426_RS29455 | -
RMI: L-rhamnose isomerase | L-Rhamnose ⇌ L-Rhamnulose | cytosol | 5.3.1.14 | SEEE6426_RS38645 | -
RMK: rhamnulokinase | ATP + L-Rhamnulose → ADP + H+ + L-Rhamnulose 1-phosphate | cytosol | 2.7.1.5 | SEEE6426_RS38640 | -
SBTD_D2: D-Sorbitol Dehydrogenase (D-Fructose Producing) | NAD+ + D-glucitol → D-Fructose + H+ + NADH | cytosol | 1.1.1.14, 1.1.1.15 | - | -
HEX7: Hexokinase (D-Fructose:ATP) | ATP + D-Fructose → ADP + D-Fructose 6-phosphate + H+ | cytosol | 2.7.1.1, 2.7.1.4 | SEEE6426_RS38540 | -
XYLI2: xylose isomerase | D-glucose ⇌ D-Fructose | cytosol | 5.3.1.5 | SEEE6426_RS26260 | -